Glycerophospholipid metabolism in Parabacteroides gordonii DSM 23371 (part 1 of 2)
Subsystem of AGORA 1.03 Parabacteroides gordonii DSM 23371, a genome-scale metabolic model of Parabacteroides gordonii DSM 23371. It holds 195 reactions and 22 genes.

reaction | equation | compartment | EC | gene rule | PMID
AHCYSNS: S-adenosylhomocysteine nucleosidase | S-Adenosyl-L-homocysteine + H2O → Adenine + S-Ribosyl-L-homocysteine | cytosol | 3.2.2.9 | - | -
AIHPDCOATA: 14-methyl-hexa-decanoyl-ACP[acyl-carrier-protein] transferase | 14-methyl-hexa-decanoyl-ACP + CoA ⇌ acyl carrier protein + fa12coa,Anteiso-C17:0 CoA Anteisoheptadecanoyl-CoA | cytosol | - | g.207225.CDS.3344 | -
2MBCOATA: 2-methylbutanoyl-CoA[acyl-carrier-protein] transferase | 2-methylbutanoyl-CoA(4-) + acyl carrier protein ⇌ 2-methylbutanoyl-ACP,2-methylbutyryl-ACP + CoA | cytosol | - | g.207225.CDS.3344 | -
AIPDCOATA: 12-methyl-tetra-decanoyl-ACP[acyl-carrier-protein] transferase | 12-methyl-tetra-decanoyl-ACP + CoA ⇌ acyl carrier protein + fa4coa,Anteiso-C15:0 CoA Anteisopentadecanoyl-CoA | cytosol | - | g.207225.CDS.3344 | -
IBCOATA: 2-methylpropionyl-CoA[acyl-carrier-protein] transferase | acyl carrier protein + isobutyryl-CoA(4-) ⇌ 2-methylpropionyl-ACP,isobutyryl-ACP + CoA | cytosol | - | g.207225.CDS.3344 | -
IHDCOATA: 14-methyl-pentadecanoyl-ACP[acyl-carrier-protein] transferase | 14-methyl-pentadecanoyl-ACP + CoA ⇌ acyl carrier protein + fa6coa,Iso-C16:0 CoA Isohexadecanoyl-CoA | cytosol | - | g.207225.CDS.3344 | -
IHPDCOATA: 15-methyl-hexa-decanoyl-ACP[acyl-carrier-protein] transferase | 15-methyl-hexa-decanoyl-ACP + CoA ⇌ acyl carrier protein + fa11coa, Iso-C17:0 CoA Isoheptadecanoyl-CoA | cytosol | - | g.207225.CDS.3344 | -
IPDCOATA: 13-methyl-tetra-decanoyl-ACP[acyl-carrier-protein] transferase | 13-methyl-tetra-decanoyl-ACP + CoA ⇌ acyl carrier protein + fa3coa,Iso-C15:0 CoA Isopentadecanoyl-CoA | cytosol | - | g.207225.CDS.3344 | -
ITDCOATA: 12-methyl-tridecanoyl-ACP[acyl-carrier-protein] transferase | 12-methyl-tridecanoyl-ACP + CoA ⇌ acyl carrier protein + fa1coa,Iso-C14:0 CoA Isotetradecanoyl-CoA | cytosol | - | g.207225.CDS.3344 | -
IVCOATA: 3-methylbutanoyl-CoA[acyl-carrier-protein] transferase | acyl carrier protein + Isovaleryl-CoA ⇌ 3-methylbutanoyl-ACP,isovaleryl-ACP + CoA | cytosol | - | g.207225.CDS.3344 | -
PMTCOATA: hexadecanoyl-ACP[acyl-carrier-protein] transferase | CoA + Palmitoyl-ACP (n-C16:0ACP) ⇌ acyl carrier protein + Palmitoyl-CoA (n-C16:0CoA) | cytosol | - | g.207225.CDS.3344 | -
STCOATA: stearyl-ACP[acyl-carrier-protein] transferase | CoA + Octadecanoyl-ACP (n-C18:0ACP) ⇌ acyl carrier protein + Stearoyl-CoA (n-C18:0CoA) | cytosol | - | g.207225.CDS.3344 | -
TDCOATA: tetradecanoyl-ACP[acyl-carrier-protein] transferase | CoA + Myristoyl-ACP (n-C14:0ACP) ⇌ acyl carrier protein + Tetradecanoyl-CoA (n-C14:0CoA) | cytosol | - | g.207225.CDS.3344 | -
ACOAAGPAT140: myristoyl-1-acylglycerol-3-phosphate O-acyltransferase | 1-tetradecanoyl-sn-glycerol 3-phosphate + Tetradecanoyl-CoA (n-C14:0CoA) → CoA + 1,2-ditetradecanoyl-sn-glycerol 3-phosphate | cytosol | - | g.207225.CDS.1672 or g.207225.CDS.2758 | -
DASYN140: CDP-diacylglycerol synthetase (n-C14:0) | CTP + H+ + 1,2-ditetradecanoyl-sn-glycerol 3-phosphate → CDP-1,2-ditetradecanoylglycerol + Diphosphate | cytosol | 2.7.7.41 | g.207225.CDS.1759 | -
PSSA140: Phosphatidylserine syntase (n-C14:0) | CDP-1,2-ditetradecanoylglycerol + L-serine → CMP + H+ + phosphatidylserine (ditetradecanoyl, n-C14:0) | cytosol | - | g.207225.CDS.2515 | -
PSD140: Phosphatidylserine decarboxylase (n-C14:0) | H+ + phosphatidylserine (ditetradecanoyl, n-C14:0) → CO2 + phosphatidylethanolamine (ditetradecanoyl, n-C14:0) | cytosol | - | g.207225.CDS.2986 | -
PLIPA1E140: Phospholipase A1 (phosphatidylethanolamine, n-C14:0) | H2O + phosphatidylethanolamine (ditetradecanoyl, n-C14:0) → 2-Acyl-sn-glycero-3-phosphoethanolamine (n-C14:0) + H+ + tetradecanoate (n-C14:0) | cytosol | - | g.207225.CDS.3737 | -
LPLIPAL2E140: Lysophospholipase L2 (2-acylglycerophosphoethanolamine, n-C14:0) | 2-Acyl-sn-glycero-3-phosphoethanolamine (n-C14:0) + H2O → sn-Glycero-3-phosphoethanolamine + H+ + tetradecanoate (n-C14:0) | cytosol | - | g.207225.CDS.2484 | -
GPDDA2: Glycerophosphodiester phosphodiesterase (Glycerophosphoethanolamine) | sn-Glycero-3-phosphoethanolamine + H2O → Ethanolamine + Glycerol 3-phosphate + H+ | cytosol | 3.1.4.2, 3.1.4.46 | g.207225.CDS.3240 | -
G3PAT180: glycerol-3-phosphate acyltransferase (C18:0) | Glycerol 3-phosphate + Octadecanoyl-ACP (n-C18:0ACP) → 1-octadecanoyl-sn-glycerol 3-phosphate + acyl carrier protein | cytosol | 2.3.1.15 | - | -
ACOAAGPAT180: stearoyl-1-acylglycerol-3-phosphate O-acyltransferase | 1-octadecanoyl-sn-glycerol 3-phosphate + Stearoyl-CoA (n-C18:0CoA) → CoA + 1,2-dioctadecanoyl-sn-glycerol 3-phosphate | cytosol | - | g.207225.CDS.1672 or g.207225.CDS.2758 | -
DASYN180: CDP-diacylglycerol synthetase (n-C18:0) | CTP + H+ + 1,2-dioctadecanoyl-sn-glycerol 3-phosphate → CDP-1,2-dioctadecanoylglycerol + Diphosphate | cytosol | 2.7.7.41 | g.207225.CDS.1759 | -
PGSA180: Phosphatidylglycerol synthase (n-C18:0) | CDP-1,2-dioctadecanoylglycerol + Glycerol 3-phosphate → CMP + H+ + Phosphatidylglycerophosphate (dioctadecanoyl, n-C18:0) | cytosol | 2.7.8.5 | - | -
PGPP180: phosphatidylglycerol phosphate phosphatase (n-C18:0) | H2O + Phosphatidylglycerophosphate (dioctadecanoyl, n-C18:0) → Phosphatidylglycerol (dioctadecanoyl, n-C18:0) + phosphate | cytosol | 3.1.3.27 | - | -
CLPNS180: stearoyl-cardiolipin synthase | 2 Phosphatidylglycerol (dioctadecanoyl, n-C18:0) ⇌ cardiolipin (tetraoctadecanoyl, n-C18:0) + Glycerol | cytosol | - | g.207225.CDS.3467 | -
CLPNS140: myristoyl-cardiolipin synthase | 2 Phosphatidylglycerol (ditetradecanoyl, n-C14:0) ⇌ cardiolipin (tetratetradecanoyl, n-C14:0) + Glycerol | cytosol | - | g.207225.CDS.3467 | -
CLPNS160: palmitoyl-cardiolipin synthase | 2 Phosphatidylglycerol (dihexadecanoyl, n-C16:0) ⇌ cardiolipin (tetrahexadecanoyl, n-C16:0) + Glycerol | cytosol | - | g.207225.CDS.3467 | -
CLPNSAI15: anteisopentadecanoyl-cardiolipin synthase | 2 Phosphatidylglycerol (12-methyl-tetradecanoyl, anteiso-C15) ⇌ cardiolipin (12-methyl-tetradecanoyl, anteiso-C15) + Glycerol | cytosol | - | g.207225.CDS.3467 | -
CLPNSAI17: anteisoheptadecanoyl-cardiolipin synthase | 2 Phosphatidylglycerol (14-methyl-hexadecanoyl, anteiso-C17) ⇌ cardiolipin (14-methyl-hexadecanoyl, anteiso-C17) + Glycerol | cytosol | - | g.207225.CDS.3467 | -
CLPNSI14: isotetradecanoyl-cardiolipin synthase | 2 Phosphatidylglycerol (12-methyltridecanoyl, iso-C14) ⇌ cardiolipin (12-methyl-tridecanoyl, iso-C14) + Glycerol | cytosol | - | g.207225.CDS.3467 | -
CLPNSI15: isopentadecanoyl-cardiolipin synthase | 2 Phosphatidylglycerol (13-methyltetradecanoyl, iso-C15) ⇌ cardiolipin (13-methyl-tetradecanoyl, iso-C15) + Glycerol | cytosol | - | g.207225.CDS.3467 | -
CLPNSI16: isohexadecanoyl-cardiolipin synthase | 2 Phosphatidylglycerol (14-methylpentadecanoyl, iso-C16) ⇌ cardiolipin (14-methyl-pentadecanoyl, iso-C16) + Glycerol | cytosol | - | g.207225.CDS.3467 | -
CLPNSI17: isoheptadecanoyl-cardiolipin synthase | 2 Phosphatidylglycerol (15-methyl-hexadecanoyl, iso-C17) ⇌ cardiolipin (15-methyl-hexadecanoyl, iso-C17) + Glycerol | cytosol | - | g.207225.CDS.3467 | -
GLYK: Glycerol Kinase | ATP + Glycerol → ADP + Glycerol 3-phosphate + H+ | cytosol | 2.7.1.30 | g.207225.CDS.4129 or g.207225.CDS.4050 | -
G3PATAI17: anteisoheptadecanoyl-glycerol-3-phosphate O-acyltransferase | fa12coa,Anteiso-C17:0 CoA Anteisoheptadecanoyl-CoA + Glycerol 3-phosphate → 1-anteisoheptadecanoyl-sn-glycerol 3-phosphate (14-methyl-hexadecanoyl, anteiso-C17) + CoA | cytosol | - | unknown gene | -
ACOAAGPATAI17: anteisoheptadecanoyl-1-acylglycerol-3-phosphate O-acyltransferase | 1-anteisoheptadecanoyl-sn-glycerol 3-phosphate (14-methyl-hexadecanoyl, anteiso-C17) + fa12coa,Anteiso-C17:0 CoA Anteisoheptadecanoyl-CoA → CoA + 1,2-dianteisoheptadecanoyl-sn-glycerol 3-phosphate (14-methyl-hexadecanoyl, anteiso-C17) | cytosol | - | g.207225.CDS.2758 or g.207225.CDS.1672 | -
DASYNAI17: anteisoheptadecanoyl-phosphatidate cytidylyltransferase | CTP + H+ + 1,2-dianteisoheptadecanoyl-sn-glycerol 3-phosphate (14-methyl-hexadecanoyl, anteiso-C17) → CDP-1,2-dianteisoheptadecanoylglycerol (14-methyl-hexadecanoyl, anteiso-C17) + Diphosphate | cytosol | - | g.207225.CDS.1759 | -
PGSAAI17: anteisoheptadecanoyl-CDPdiacylglycerolsn-glycerol-3-phosphate 3-phosphatidyltransferase | CDP-1,2-dianteisoheptadecanoylglycerol (14-methyl-hexadecanoyl, anteiso-C17) + Glycerol 3-phosphate → CMP + H+ + Phosphatidylglycerophosphate (14-methyl-hexadecanoyl, anteiso-C17) | cytosol | - | unknown gene | -
PGPPAI17: anteisoheptadecanoyl-Phosphatidylglycerophosphate phosphohydrolase | H2O + Phosphatidylglycerophosphate (14-methyl-hexadecanoyl, anteiso-C17) → Phosphatidylglycerol (14-methyl-hexadecanoyl, anteiso-C17) + phosphate | cytosol | - | unknown gene | -
PSSAAI17: anteisoheptadecanoyl-CDPdiacylglycerol-serine O-phosphatidyltransferase | CDP-1,2-dianteisoheptadecanoylglycerol (14-methyl-hexadecanoyl, anteiso-C17) + L-serine → CMP + H+ + Phosphatidylserine (14-methyl-hexadecanoyl, anteiso-C17) | cytosol | - | g.207225.CDS.2515 | -
PSDAI17: anteisoheptadecanoyl-phosphatidylserine decarboxylase | H+ + Phosphatidylserine (14-methyl-hexadecanoyl, anteiso-C17) → CO2 + Phosphatidylethanolamine (14-methyl-hexadecanoyl, anteiso-C17) | cytosol | - | g.207225.CDS.2986 | -
G3PATI17: isoheptadecanoyl-glycerol-3-phosphate O-acyltransferase | Glycerol 3-phosphate + fa11coa, Iso-C17:0 CoA Isoheptadecanoyl-CoA → 1-isoheptadecanoyl-sn-glycerol 3-phosphate (15-methyl-hexadecanoyl, iso-C17) + CoA | cytosol | - | unknown gene | -
ACOAAGPATI17: isoheptadecanoyl-1-acylglycerol-3-phosphate O-acyltransferase | 1-isoheptadecanoyl-sn-glycerol 3-phosphate (15-methyl-hexadecanoyl, iso-C17) + fa11coa, Iso-C17:0 CoA Isoheptadecanoyl-CoA → CoA + 1,2-diisoheptadecanoyl-sn-glycerol 3-phosphate (15-methyl-hexadecanoyl, iso-C17) | cytosol | - | g.207225.CDS.1672 or g.207225.CDS.2758 | -
DASYNI17: isoheptadecanoyl-phosphatidate cytidylyltransferase | CTP + H+ + 1,2-diisoheptadecanoyl-sn-glycerol 3-phosphate (15-methyl-hexadecanoyl, iso-C17) → CDP-1,2-diisoheptadecanoylglycerol (15-methyl-hexadecanoyl, iso-C17) + Diphosphate | cytosol | - | g.207225.CDS.1759 | -
PGSAI17: isoheptadecanoyl-CDPdiacylglycerolsn-glycerol-3-phosphate 3-phosphatidyltransferase | CDP-1,2-diisoheptadecanoylglycerol (15-methyl-hexadecanoyl, iso-C17) + Glycerol 3-phosphate → CMP + H+ + Phosphatidylglycerophosphate (15-methyl-hexadecanoyl, iso-C17) | cytosol | - | unknown gene | -
PGPPI17: isoheptadecanoyl-Phosphatidylglycerophosphate phosphohydrolase | H2O + Phosphatidylglycerophosphate (15-methyl-hexadecanoyl, iso-C17) → Phosphatidylglycerol (15-methyl-hexadecanoyl, iso-C17) + phosphate | cytosol | - | unknown gene | -
PSSAI17: isoheptadecanoyl-CDPdiacylglycerol-serine O-phosphatidyltransferase | CDP-1,2-diisoheptadecanoylglycerol (15-methyl-hexadecanoyl, iso-C17) + L-serine → CMP + H+ + Phosphatidylserine (15-methyl-hexadecanoyl, iso-C17) | cytosol | - | g.207225.CDS.2515 | -
PSDI17: isoheptadecanoyl-phosphatidylserine decarboxylase | H+ + Phosphatidylserine (15-methyl-hexadecanoyl, iso-C17) → CO2 + Phosphatidylethanolamine (15-methyl-hexadecanoyl, iso-C17) | cytosol | - | g.207225.CDS.2986 | -
G3PCT: glycerol-3-phosphate cytidylyltransferase | CTP + Glycerol 3-phosphate + H+ → CDPglycerol + Diphosphate | cytosol | 2.7.7.39 | g.207225.CDS.3716 | -
G3PD1: Glycerol-3-Phosphate Dehydrogenase (NAD) | Glycerol 3-phosphate + NAD+ ⇌ Dihydroxyacetone phosphate + H+ + NADH | cytosol | 1.1.1.8, 1.1.1.94 | g.207225.CDS.3778 or g.207225.CDS.3778 | -
ALKP: Alkaline Phosphatase | Dihydroxyacetone phosphate + H2O → glycerone + phosphate | cytosol | 3.1.3, 3.1.3.1, 3.1.3.2 | g.207225.CDS.5153 or g.207225.CDS.3498 | -
DHAK: dihydroxyacetone kinase | ATP + glycerone → ADP + Dihydroxyacetone phosphate + H+ | cytosol | 2.7.1.29 | g.207225.CDS.2182 or g.207225.CDS.2741 | -
G3PD2: glycerol-3-phosphate dehydrogenase (NADP) | Glycerol 3-phosphate + NADP+ ⇌ Dihydroxyacetone phosphate + H+ + NADPH | cytosol | 1.1.1.94 | g.207225.CDS.3778 or g.207225.CDS.3778 | -
G3PD8i: glycerol 3 phosphate dehydrogenase FAD irreversible | FAD + Glycerol 3-phosphate → Dihydroxyacetone phosphate + FADH2 | cytosol | - | g.207225.CDS.4590 | -
PLIPA1G180: Phospholipase A1 (phosphatidylglycerol, n-C18:0) | H2O + Phosphatidylglycerol (dioctadecanoyl, n-C18:0) → 2-Acyl-sn-glycero-3-phosphoglycerol (n-C18:0) + H+ + octadecanoate (n-C18:0) | cytosol | - | g.207225.CDS.3737 | -
LPLIPAL2G180: Lysophospholipase L2 (2-acylglycerophosphoglycerol, n-C18:0) | 2-Acyl-sn-glycero-3-phosphoglycerol (n-C18:0) + H2O → Glycerophosphoglycerol + H+ + octadecanoate (n-C18:0) | cytosol | - | g.207225.CDS.2484 | -
GPDDA4: Glycerophosphodiester phosphodiesterase (Glycerophosphoglycerol) | Glycerophosphoglycerol + H2O → Glycerol 3-phosphate + Glycerol + H+ | cytosol | 3.1.4.46 | g.207225.CDS.3240 | -
PLIPA1E180rev: Phospholipase A1 (phosphatidylethanolamine, n-C18:0), reversed | 2-Acyl-sn-glycero-3-phosphoethanolamine (n-C18:0) + H+ + octadecanoate (n-C18:0) → H2O + phosphatidylethanolamine (dioctadecanoyl, n-C18:0) | cytosol | - | g.207225.CDS.3737 | -
PLIPA2E180: Phospholipase A2 (phosphatidylethanolamine, n-C18:0) | H2O + phosphatidylethanolamine (dioctadecanoyl, n-C18:0) → 1-Acyl-sn-glycero-3-phosphoethanolamine (n-C18:0) + H+ + octadecanoate (n-C18:0) | cytosol | - | g.207225.CDS.3737 | -
LPLIPAL1E180: Lysophospholipase L1 (2-acylglycerophosphoethanolamine, n-C18:0) | 1-Acyl-sn-glycero-3-phosphoethanolamine (n-C18:0) + H2O → sn-Glycero-3-phosphoethanolamine + H+ + octadecanoate (n-C18:0) | cytosol | - | g.207225.CDS.2484 | -
PLIPA2G180: Phospholipase A2 (phosphatidylglycerol, n-C18:0) | H2O + Phosphatidylglycerol (dioctadecanoyl, n-C18:0) → 1-Acyl-sn-glycero-3-phosphoglycerol (n-C18:0) + H+ + octadecanoate (n-C18:0) | cytosol | - | g.207225.CDS.3737 | -
LPLIPAL1G180: Lysophospholipase L1 (2-acylglycerophosphoglycerol, n-C18:0) | 1-Acyl-sn-glycero-3-phosphoglycerol (n-C18:0) + H2O → Glycerophosphoglycerol + H+ + octadecanoate (n-C18:0) | cytosol | - | g.207225.CDS.2484 | -
PSSA180: Phosphatidylserine syntase (n-C18:0) | CDP-1,2-dioctadecanoylglycerol + L-serine → CMP + H+ + phosphatidylserine (dioctadecanoyl, n-C18:0) | cytosol | 2.7.8.8 | g.207225.CDS.2515 | -
PSD180: Phosphatidylserine decarboxylase (n-C18:0) | H+ + phosphatidylserine (dioctadecanoyl, n-C18:0) → CO2 + phosphatidylethanolamine (dioctadecanoyl, n-C18:0) | cytosol | 4.1.1.65 | g.207225.CDS.2986 | -
PLIPA1A180: Phospholipase A1 (phosphatidate, n-C18:0) | H2O + 1,2-dioctadecanoyl-sn-glycerol 3-phosphate → 2-octadecanoyl-sn-glycerol 3-phosphate + octadecanoate (n-C18:0) | cytosol | - | g.207225.CDS.3737 | -
LPLIPAL2A180: Lysophospholipase L2 (2-acylglycerophosphotidate, n-C18:0) | 2-octadecanoyl-sn-glycerol 3-phosphate + H2O → Glycerol 3-phosphate + 2 H+ + octadecanoate (n-C18:0) | cytosol | 3.1.1.5 | g.207225.CDS.2484 | -
PLIPA2A180: Phospholipase A2 (phosphatidate, n-C18:0) | H2O + 1,2-dioctadecanoyl-sn-glycerol 3-phosphate → 1-octadecanoyl-sn-glycerol 3-phosphate + H+ + octadecanoate (n-C18:0) | cytosol | - | g.207225.CDS.3737 | -
AGPAT180: 1-octadecanoyl-sn-glycerol 3-phosphate O-acyltransferase (n-C18:0) | 1-octadecanoyl-sn-glycerol 3-phosphate + Octadecanoyl-ACP (n-C18:0ACP) → acyl carrier protein + 1,2-dioctadecanoyl-sn-glycerol 3-phosphate | cytosol | 2.3.1.51 | g.207225.CDS.1672 or g.207225.CDS.2758 | -
LPLIPAL1A180: Lysophospholipase L1 (2-acylglycerophosphotidate, n-C18:0) | 1-octadecanoyl-sn-glycerol 3-phosphate + H2O → Glycerol 3-phosphate + H+ + octadecanoate (n-C18:0) | cytosol | - | g.207225.CDS.2484 | -
PLIPA2E140: Phospholipase A2 (phosphatidylethanolamine, n-C14:0) | H2O + phosphatidylethanolamine (ditetradecanoyl, n-C14:0) → 1-Acyl-sn-glycero-3-phosphoethanolamine (n-C14:0) + H+ + tetradecanoate (n-C14:0) | cytosol | - | g.207225.CDS.3737 | -
LPLIPAL1E140: Lysophospholipase L1 (2-acylglycerophosphoethanolamine, n-C14:0) | 1-Acyl-sn-glycero-3-phosphoethanolamine (n-C14:0) + H2O → sn-Glycero-3-phosphoethanolamine + H+ + tetradecanoate (n-C14:0) | cytosol | - | g.207225.CDS.2484 | -
PLIPA1A140: Phospholipase A1 (phosphatidate, n-C14:0) | H2O + 1,2-ditetradecanoyl-sn-glycerol 3-phosphate → 2-tetradecanoyl-sn-glycerol 3-phosphate + tetradecanoate (n-C14:0) | cytosol | - | g.207225.CDS.3737 | -
LPLIPAL2A140: Lysophospholipase L2 (2-acylglycerophosphotidate, n-C14:0) | 2-tetradecanoyl-sn-glycerol 3-phosphate + H2O → Glycerol 3-phosphate + 2 H+ + tetradecanoate (n-C14:0) | cytosol | 3.1.1.5 | g.207225.CDS.2484 | -
PLIPA2A140: Phospholipase A2 (phosphatidate, n-C14:0) | H2O + 1,2-ditetradecanoyl-sn-glycerol 3-phosphate → 1-tetradecanoyl-sn-glycerol 3-phosphate + H+ + tetradecanoate (n-C14:0) | cytosol | - | g.207225.CDS.3737 | -
AGPAT140: 1-tetradecanoyl-sn-glycerol 3-phosphate O-acyltransferase (n-C14:0) | 1-tetradecanoyl-sn-glycerol 3-phosphate + Myristoyl-ACP (n-C14:0ACP) → acyl carrier protein + 1,2-ditetradecanoyl-sn-glycerol 3-phosphate | cytosol | 2.3.1.51 | g.207225.CDS.2758 or g.207225.CDS.1672 | -
LPLIPAL1A140: Lysophospholipase L1 (2-acylglycerophosphotidate, n-C14:0) | 1-tetradecanoyl-sn-glycerol 3-phosphate + H2O → Glycerol 3-phosphate + H+ + tetradecanoate (n-C14:0) | cytosol | - | g.207225.CDS.2484 | -
ACOAAGPAT160: palmitoyl-1-acylglycerol-3-phosphate O-acyltransferase | 1-hexadecanoyl-sn-glycerol 3-phosphate + Palmitoyl-CoA (n-C16:0CoA) → CoA + 1,2-dihexadecanoyl-sn-glycerol 3-phosphate | cytosol | - | g.207225.CDS.1672 or g.207225.CDS.2758 | -
DASYN160: CDP-diacylglycerol synthetase (n-C16:0) | CTP + H+ + 1,2-dihexadecanoyl-sn-glycerol 3-phosphate → CDP-1,2-dihexadecanoylglycerol + Diphosphate | cytosol | 2.7.7.41 | g.207225.CDS.1759 | -
PSSA160: Phosphatidylserine syntase (n-C16:0) | CDP-1,2-dihexadecanoylglycerol + L-serine → CMP + H+ + phosphatidylserine (dihexadecanoyl, n-C16:0) | cytosol | 2.7.8.8 | g.207225.CDS.2515 | -
PSD160: Phosphatidylserine decarboxylase (n-C16:0) | H+ + phosphatidylserine (dihexadecanoyl, n-C16:0) → CO2 + phosphatidylethanolamine (dihexadecanoyl, n-C16:0) | cytosol | 4.1.1.65 | g.207225.CDS.2986 | -
PLIPA1E160: Phospholipase A1 (phosphatidylethanolamine, n-C16:0) | H2O + phosphatidylethanolamine (dihexadecanoyl, n-C16:0) → 2-Acyl-sn-glycero-3-phosphoethanolamine (n-C16:0) + H+ + Hexadecanoate (n-C16:0) | cytosol | 3.1.1.32 | g.207225.CDS.3737 | -
LPLIPAL2E160: Lysophospholipase L2 (2-acylglycerophosphoethanolamine, n-C16:0) | 2-Acyl-sn-glycero-3-phosphoethanolamine (n-C16:0) + H2O → sn-Glycero-3-phosphoethanolamine + H+ + Hexadecanoate (n-C16:0) | cytosol | 3.1.1.5 | g.207225.CDS.2484 | -
PLIPA2E160: Phospholipase A2 (phosphatidylethanolamine, n-C16:0) | H2O + phosphatidylethanolamine (dihexadecanoyl, n-C16:0) → 1-Acyl-sn-glycero-3-phosphoethanolamine (n-C16:0) + H+ + Hexadecanoate (n-C16:0) | cytosol | - | g.207225.CDS.3737 | -
LPLIPAL1E160: Lysophospholipase L1 (2-acylglycerophosphoethanolamine, n-C16:0) | 1-Acyl-sn-glycero-3-phosphoethanolamine (n-C16:0) + H2O → sn-Glycero-3-phosphoethanolamine + H+ + Hexadecanoate (n-C16:0) | cytosol | - | g.207225.CDS.2484 | -
PLIPA1A160: Phospholipase A1 (phosphatidate, n-C16:0) | H2O + 1,2-dihexadecanoyl-sn-glycerol 3-phosphate → 2-hexadecanoyl-sn-glycerol 3-phosphate + Hexadecanoate (n-C16:0) | cytosol | - | g.207225.CDS.3737 | -
LPLIPAL2A160: Lysophospholipase L2 (2-acylglycerophosphotidate, n-C16:0) | 2-hexadecanoyl-sn-glycerol 3-phosphate + H2O → Glycerol 3-phosphate + 2 H+ + Hexadecanoate (n-C16:0) | cytosol | 3.1.1.5 | g.207225.CDS.2484 | -
PLIPA2A160: Phospholipase A2 (phosphatidate, n-C16:0) | H2O + 1,2-dihexadecanoyl-sn-glycerol 3-phosphate → 1-hexadecanoyl-sn-glycerol 3-phosphate + H+ + Hexadecanoate (n-C16:0) | cytosol | - | g.207225.CDS.3737 | -
AGPAT160: 1-hexadecanoyl-sn-glycerol 3-phosphate O-acyltransferase (n-C16:0) | 1-hexadecanoyl-sn-glycerol 3-phosphate + Palmitoyl-ACP (n-C16:0ACP) → acyl carrier protein + 1,2-dihexadecanoyl-sn-glycerol 3-phosphate | cytosol | 2.3.1.51 | g.207225.CDS.2758 or g.207225.CDS.1672 | -
LPLIPAL1A160: Lysophospholipase L1 (2-acylglycerophosphotidate, n-C16:0) | 1-hexadecanoyl-sn-glycerol 3-phosphate + H2O → Glycerol 3-phosphate + H+ + Hexadecanoate (n-C16:0) | cytosol | - | g.207225.CDS.2484 | -
ACOAAGPATI14: isotetradecanoyl-1-acylglycerol-3-phosphate O-acyltransferase | 1-isotetradecanoyl-sn-glycerol 3-phosphate (12-methyl-tridecanoyl, iso-C14) + fa1coa,Iso-C14:0 CoA Isotetradecanoyl-CoA → CoA + H+ + 1,2-diisotetradecanoyl-sn-glycerol 3-phosphate (12-methyl-tridecanoyl, iso-C14) | cytosol | - | g.207225.CDS.1672 or g.207225.CDS.2758 | -
DASYNI14: isotetradecanoyl-phosphatidate cytidylyltransferase | CTP + H+ + 1,2-diisotetradecanoyl-sn-glycerol 3-phosphate (12-methyl-tridecanoyl, iso-C14) → CDP-1,2-diisotetradecanoylglycerol (12-methyl-tridecanoyl, iso-C14) + Diphosphate | cytosol | - | g.207225.CDS.1759 | -
PSSAI14: isotetradecanoyl-CDPdiacylglycerol-serine O-phosphatidyltransferase | CDP-1,2-diisotetradecanoylglycerol (12-methyl-tridecanoyl, iso-C14) + L-serine → CMP + H+ + Phosphatidylserine (12-methyl-tridecanoyl, iso-C14) | cytosol | - | g.207225.CDS.2515 | -
PSDI14: isotetradecanoyl-phosphatidylserine decarboxylase | H+ + Phosphatidylserine (12-methyl-tridecanoyl, iso-C14) → CO2 + Phosphatidylethanolamine (12-methyl-tridecanoyl, iso-C14) | cytosol | - | g.207225.CDS.2986 | -
ACOAAGPATI15: isopentadecanoyl-1-acylglycerol-3-phosphate O-acyltransferase | 1-isopentadecanoyl-sn-glycerol 3-phosphate (13-methyl-tetradecanoyl, iso-C15) + fa3coa,Iso-C15:0 CoA Isopentadecanoyl-CoA → CoA + H+ + 1,2-diisopentadecanoyl-sn-glycerol 3-phosphate (13-methyl-tetradecanoyl, iso-C15) | cytosol | - | g.207225.CDS.2758 or g.207225.CDS.1672 | -
DASYNI15: isopentadecanoyl-phosphatidate cytidylyltransferase | CTP + H+ + 1,2-diisopentadecanoyl-sn-glycerol 3-phosphate (13-methyl-tetradecanoyl, iso-C15) → CDP-1,2-diisopentadecanoylglycerol (13-methyl-tetradecanoyl, iso-C15) + Diphosphate | cytosol | - | g.207225.CDS.1759 | -
PSSAI15: isopentadecanoyl-CDPdiacylglycerol-serine O-phosphatidyltransferase | CDP-1,2-diisopentadecanoylglycerol (13-methyl-tetradecanoyl, iso-C15) + L-serine → CMP + H+ + Phosphatidylserine (13-methyl-tetradecanoyl, iso-C15) | cytosol | - | g.207225.CDS.2515 | -
PSDI15: isopentadecanoyl-phosphatidylserine decarboxylase | H+ + Phosphatidylserine (13-methyl-tetradecanoyl, iso-C15) → CO2 + Phosphatidylethanolamine (13-methyl-tetradecanoyl, iso-C15) | cytosol | - | g.207225.CDS.2986 | -